De Novo Triacylglycerol Biosynthesis TG(i-22:0/a-15:0/i-17:0) (SMP0111609, PW112652)

Organism: Bos taurus
Category: Metabolic

Reactions and transport:
1. NADH + Dihydroxyacetone phosphate + Hydrogen Ion => NAD + Glycerol 3-phosphate; catalyst: Glycerol-3-phosphate dehydrogenase [NAD(+)], cytoplasmic (GPD1)
2. Isodocosanoyl-CoA + Glycerol 3-phosphate => Coenzyme A + LPA(i-22:0/0:0); catalyst: Dihydroxyacetone phosphate acyltransferase (GNPAT)
3. Transport: LPA(i-22:0/0:0) [Mitochondrial Outer Membrane] => LPA(i-22:0/0:0) [Endoplasmic Reticulum Membrane]
4. Anteisopentadecanoyl-CoA + LPA(i-22:0/0:0) => Coenzyme A + PA(i-22:0/a-15:0); catalyst: 1-acyl-sn-glycerol-3-phosphate acyltransferase alpha (AGPAT1)
5. Water + PA(i-22:0/a-15:0) => DG(i-22:0/a-15:0/0:0) + Phosphate; catalyst: Lipin 1 (LPIN1)
6. DG(i-22:0/a-15:0/0:0) + Isoheptadecanoyl-CoA => TG(i-22:0/a-15:0/i-17:0) + Coenzyme A; catalyst: Diacylglycerol O-acyltransferase 1 (DGAT1)

Linked pathways:
Glycolysis via Dihydroxyacetone phosphate

Proteins:
Glycerol-3-phosphate dehydrogenase [NAD(+)], cytoplasmic (GPD1, Q5EA88); Dihydroxyacetone phosphate acyltransferase (GNPAT, A4IF87); Lipin 1 (LPIN1, E1BPE8); Diacylglycerol O-acyltransferase 1 (DGAT1, Q8MK44); 1-acyl-sn-glycerol-3-phosphate acyltransferase alpha (AGPAT1, Q95JH2)

Metabolites:
Anteisopentadecanoyl-CoA; Coenzyme A; DG(i-22:0/a-15:0/0:0); Dihydroxyacetone phosphate; Glycerol 3-phosphate; Hydrogen Ion; Isodocosanoyl-CoA; Isoheptadecanoyl-CoA; LPA(i-22:0/0:0); NAD; NADH; PA(i-22:0/a-15:0); Phosphate; TG(i-22:0/a-15:0/i-17:0); Water

Description:
A triglyceride (TG, triacylglycerol, TAG, or triacylglyceride) is an ester derived from glycerol and three fatty acids. Triglycerides are the main constituents of body fat in humans and other animals, as well as vegetable fat. They are also present in the blood to enable the bidirectional transference of adipose fat and blood glucose from the liver, and are a major component of human skin oils (Wikipedia). De novo biosynthesis of triglycerides is also known as the phosphatidic acid pathway, and it is mainly associated with the liver and adipose tissue. All membrane-localized enzymes are coloured dark green in the image. First, dihydroxyacetone phosphate (or glycerone phosphate) from glycolysis is used by the cytosolic enzyme glycerol-3-phosphate dehydrogenase [NAD(+)] to synthesize sn-glycerol 3-phosphate. Second, the mitochondrial outer membrane enzyme glycerol-3-phosphate acyltransferase esterifies an acyl-group to the sn-1 position of sn-glycerol 3-phosphate to form 1-acyl-sn-glycerol 3-phosphate (lysophosphatidic acid or LPA). The next three steps are localized to the endoplasmic reticulum membrane. The enzyme 1-acyl-sn-glycerol-3-phosphate acyltransferase converts LPA into phosphatidic acid (1,2-diacyl-sn-glycerol 3-phosphate) by esterifying an acyl-group to the sn-2 position of the glycerol backbone. Next, magnesium-dependent phosphatidate phosphatase catalyzes the conversion of phosphatidic acid into diacylglycerol. Last, the enzyme diacylglycerol O-acyltransferase synthesizes triacylglycerol from diacylglycerol and a fatty acyl-CoA.